Cardiolipin Biosynthesis CL(16:1(9Z)/18:1(11Z)/18:1(9Z)/16:1(9Z)) (SMP0027655, PW028532)

Organism: Homo sapiens
Category: Metabolic

Reactions
1. NADH + Dihydroxyacetone phosphate + Hydrogen Ion => NAD + Glycerol 3-phosphate; catalysed by Glycerol-3-phosphate dehydrogenase [NAD(+)], cytoplasmic (GPD1)
2. Palmitoleyl-CoA + Glycerol 3-phosphate => Coenzyme A + LPA(16:1(9Z)/0:0); catalysed by Glycerol-3-phosphate acyltransferase 1, mitochondrial (GPAM)
3. LPA(16:1(9Z)/0:0) + cis-Vaccenoyl-CoA => Coenzyme A + PA(16:1(9Z)/18:1(11Z)); catalysed by 1-acyl-sn-glycerol-3-phosphate acyltransferase epsilon (AGPAT5)
4. PA(16:1(9Z)/18:1(11Z)) + Cytidine triphosphate => CDP-DG(16:1(9Z)/18:1(11Z)) + Pyrophosphate; catalysed by Phosphatidate cytidylyltransferase 2 (CDS2); EC 2.7.7.41
5. CDP-DG(16:1(9Z)/18:1(11Z)) + Glycerol 3-phosphate => Cytidine monophosphate + PGP(16:1(9Z)/18:1(11Z)); catalysed by CDP-diacylglycerol--glycerol-3-phosphate 3-phosphatidyltransferase, mitochondrial (PGS1); EC 2.7.8.5
6. Water + PGP(16:1(9Z)/18:1(11Z)) => PG(16:1(9Z)/18:1(11Z)) + Phosphate; catalysed by Phosphatidylglycerophosphatase and protein-tyrosine phosphatase 1 (PTPMT1)
7. PG(16:1(9Z)/18:1(11Z)) + CDP-DG(18:1(9Z)/16:1(9Z)) => Cytidine monophosphate + CL(16:1(9Z)/18:1(11Z)/18:1(9Z)/16:1(9Z)); catalysed by Cardiolipin synthase (CRLS1)

Linked pathways
Glycolysis via Dihydroxyacetone phosphate

Proteins
Phosphatidate cytidylyltransferase 2 (CDS2, O95674); Cardiolipin synthase (CRLS1, Q9UJA2); CDP-diacylglycerol--glycerol-3-phosphate 3-phosphatidyltransferase, mitochondrial (PGS1, Q32NB8); Glycerol-3-phosphate acyltransferase 1, mitochondrial (GPAM, Q9HCL2); Glycerol-3-phosphate dehydrogenase [NAD(+)], cytoplasmic (GPD1, P21695); Phosphatidylglycerophosphatase and protein-tyrosine phosphatase 1 (PTPMT1, Q8WUK0); 1-acyl-sn-glycerol-3-phosphate acyltransferase epsilon (AGPAT5, Q9NUQ2)

Metabolites
CDP-DG(16:1(9Z)/18:1(11Z)); CDP-DG(18:1(9Z)/16:1(9Z)); CL(16:1(9Z)/18:1(11Z)/18:1(9Z)/16:1(9Z)); Coenzyme A; Cytidine monophosphate; Cytidine triphosphate; Dihydroxyacetone phosphate; Glycerol 3-phosphate; Hydrogen Ion; LPA(16:1(9Z)/0:0); NAD; NADH; PA(16:1(9Z)/18:1(11Z)); PG(16:1(9Z)/18:1(11Z)); PGP(16:1(9Z)/18:1(11Z)); Palmitoleyl-CoA; Phosphate; Pyrophosphate; Water; cis-Vaccenoyl-CoA

Description
Cardiolipin (CL) is an important component of the inner mitochondrial membrane where it constitutes about 20% of the total lipid composition. It is essential for the optimal function of numerous enzymes that are involved in mitochondrial energy metabolism. (Wikipedia) Cardiolipin biosynthesis occurs mainly in the mitochondria, but there also exists an alternative synthesis route for CDP-diacylglycerol that takes place in the endoplasmic reticulum. This second route may supplement this pathway. All membrane-localized enzymes are coloured dark green in the image. First, dihydroxyacetone phosphate (or glycerone phosphate) from glycolysis is used by the cytosolic enzyme glycerol-3-phosphate dehydrogenase [NAD(+)] to synthesize sn-glycerol 3-phosphate. Second, the mitochondrial outer membrane enzyme glycerol-3-phosphate acyltransferase esterifies an acyl-group to the sn-1 position of sn-glycerol 3-phosphate to form 1-acyl-sn-glycerol 3-phosphate (lysophosphatidic acid or LPA). Third, the enzyme 1-acyl-sn-glycerol-3-phosphate acyltransferase converts LPA into phosphatidic acid (PA or 1,2-diacyl-sn-glycerol 3-phosphate) by esterifying an acyl-group to the sn-2 position of the glycerol backbone. PA is then transferred to the inner mitochondrial membrane to continue cardiolipin synthesis. Fourth, magnesium-dependent phosphatidate cytidylyltransferase catalyzes the conversion of PA into CDP-diacylglycerol. Fifth, CDP-diacylglycerol--glycerol-3-phosphate 3-phosphatidyltransferase synthesizes phosphatidylglycerophosphate (PGP). Sixth, phosphatidylglycerophosphatase and protein-tyrosine phosphatase dephosphorylates PGP to form phosphatidylglycerol (PG). Last, cardiolipin synthase catalyzes the synthesis of cardiolipin by transferring a phosphatidyl group from a second CDP-diacylglycerol to PG. It requires a divalent metal cation cofactor.

References
PMID 16678169, PMID 21173190, PMID 22409430, PMID 18238778, PMID 16460752, PMID 24549054, PMID 7772607, PMID 14702039, PMID 17974005